TCA cycle II (plants and fungi) in an organism or community that the file does not name
Subsystem of L_lactis_3A (DriesClose/Validation-PaRMMoSaHN), a genome-scale metabolic model of an organism or community that the file does not name. It holds 18 reactions and 8 genes.

reaction | equation | compartment | EC | gene rule | PMID
rxn00256_c0: acetyl-CoA:oxaloacetate C-acetyltransferase (thioester-hydrolysing) | H2O + Acetyl-CoA + Oxaloacetate -> H+ + CoA + Citrate | cytosol | 2.3.3.3, 2.3.3.16, 2.3.3.1, 4.1.3.7 | EABAIN_03345 | -
rxn00973_c0: citrate hydroxymutase | Citrate <-> Isocitrate | cytosol | 4.2.1.3, 4.2.1.4 | EABAIN_03350 | -
rxn00505_c0: Isocitrate:NAD+ oxidoreductase (decarboxylating) | NAD + Isocitrate -> CO2 + NADH + 2-Oxoglutarate | cytosol | 1.1.1.87, 1.1.1.286 | EABAIN_03355 or EABAIN_06450 | -
rxn01388_c0: isocitrate hydro-lyase (cis-aconitate-forming) | Isocitrate <-> H2O + cis-Aconitate | cytosol | 4.2.1.3, 4.2.1.4 | EABAIN_03350 | -
rxn00974_c0: citrate hydro-lyase (cis-aconitate-forming) | Citrate <-> H2O + cis-Aconitate | cytosol | 4.2.1.3, 4.2.1.4 | EABAIN_03350 | -
rxn15280_c0: isocitrate hydro-lyase (cis-aconitate-forming) | D-threo-Isocitric acid <-> H2O + cis-Aconitate | cytosol | 4.2.1.3, 4.2.1.4 | EABAIN_03350 | -
rxn15281_c0: isocitrate hydro-lyase (cis-aconitate-forming) | D-erythro-Isocitric acid <-> H2O + cis-Aconitate | cytosol | 4.2.1.3, 4.2.1.4 | EABAIN_03350 | -
rxn15171_c0: citrate hydroxymutase | Citrate <-> D-threo-Isocitric acid | cytosol | 4.2.1.3, 4.2.1.4 | EABAIN_03350 | -
rxn15172_c0: citrate hydroxymutase | Citrate <-> D-erythro-Isocitric acid | cytosol | 4.2.1.3, 4.2.1.4 | EABAIN_03350 | -
rxn00799_c0: (S)-malate hydro-lyase (fumarate-forming) | L-Malate <-> H2O + Fumarate | cytosol | 4.2.1.2 | - | -
rxn08527_c0: fumarate reductase | Fumarate + Menaquinol 8 -> Succinate + Menaquinone 8 | cytosol | 1.3.5.1 | (EABAIN_02060 or EABAIN_06650 or EABAIN_06655) and EABAIN_06000 | -
rxn00285_c0: Succinate:CoA ligase (ADP-forming) | ATP + CoA + Succinate <-> Phosphate + ADP + Succinyl-CoA | cytosol | 6.2.1.5 | - | -
rxn09272_c0: fumarate reductase complex (i.e. FRD, involved in anaerobic respiration, repressed in aerobic respiration) | Succinate + Ubiquinone-8 -> Fumarate + Ubiquinol-8 | cytosol | 1.3.5.1 | - | -
rxn08528_c0: fumarate reductase | Fumarate + 2-Demethylmenaquinol 8 -> Succinate + 2-Demethylmenaquinone 8 | cytosol | 1.3.5.1 | (EABAIN_02060 or EABAIN_06650 or EABAIN_06655) and EABAIN_06000 | -
rxn09417_c0: Succinic dehydrogenase | Succinate + Ubiquinone-6 -> Fumarate + Ubiquinol-6 | cytosol | 1.3.5.1 | - | -
rxn13706_c0: succinate dehydrogenase (menaquinol 7:0 proton) | Fumarate [cytosol] + mql7 [extracellular space] <-> Succinate [cytosol] + Menaquinone 7 [extracellular space] | several | 1.3.5.1 | (EABAIN_02060 or EABAIN_06650 or EABAIN_06655) and EABAIN_06000 | -
rxn13707_c0: succinate dehydrogenase (methylmenaquinol 7: 0proton) | Fumarate [cytosol] + methymenaquinol 7 [extracellular space] -> Succinate [cytosol] + methylmenaquinone 7 [extracellular space] | several | 1.3.5.1 | (EABAIN_02060 or EABAIN_06650 or EABAIN_06655) and EABAIN_06000 | -
rxn01731_c0: Itaconate:CoA ligase (ADP-forming) | H+ + ATP + CoA + Itaconate <-> Phosphate + ADP + Itaconyl-CoA | cytosol | 6.2.1.5 | - | -